# Cobalamin transport and metabolism - Rhizobium sp. WYJ-E13
KEGG pathway rhiw04980
Organism: Rhizobium sp. WYJ-E13 (Prokaryotes > Bacteria > Alphaproteobacteria > Rhizobium)
Projected from a reference pathway through KEGG orthologs, so not all of it need apply to this organism.
Class: Organismal Systems > Digestive system

Interactions and regulation (reference wiring, genes placed by orthology):
Key: -> activation, -| inhibition, => induced expression, =| repressed expression, --- binding, -+- dissociation, ..> indirect effect, -/- lost interaction, ... state change.
KQ933_17800 [MMAB] -> Cob(II)alamin (binding/association)
Cobamide coenzyme -> scpA

Genes:
KQ933_17800: cob(I)yrinic acid a,c-diamide adenosyltransferase [K00798; EC 2.5.1.17]
scpA (KQ933_24355): (GenBank) methylmalonyl-CoA mutase [K01847; EC 5.4.99.2]
metH (KQ933_12965): (GenBank) methionine synthase [K00548; EC 2.1.1.13]
